Phospholipid Biosynthesis CL(14:0/16:0/19:0cycw7/14:0) (SMP0585830)

Organism: Prevotella pallens ATCC 700821
Category: Metabolite Pathway / Metabolic
Propagated by homology from SMP0001054

Summary
Phospholipids are membrane components in E. coli. The major phospholipids of E. coli are phosphatidylethanolamine, phosphatidylglycerol, and cardiolipin. All phospholipids contain sn-glycerol-3-phosphate esterified with fatty acids at the sn-1 and sn-2 positions. The reaction starts from a glycerone phosphate (dihydroxyacetone phosphate) produced in glycolysis. The glycerone phosphate is transformed into an sn-glycerol 3-phosphate (glycerol 3 phosphate) by NADPH-driven glycerol-3-phosphate dehydrogenase. sn-Glycerol 3-phosphate is transformed to a 1-acyl-sn-glycerol 3-phosphate (lysophosphatidic acid). This can be achieved by an sn-glycerol-3-phosphate acyltransferase that interacts either with a long-chain acyl-CoA or with an acyl-[acp]. The 1-acyl-sn-glycerol 3-phosphate is transformed into a 1,2-diacyl-sn-glycerol 3-phosphate (phosphatidic acid) through a 1-acylglycerol-3-phosphate O-acyltransferase. This compound is then converted into a CPD-diacylglycerol through a CTP phosphatidate cytididyltransferase. CPD-diacylglycerol can be transformed either into an L-1-phosphatidylserine or an L-1-phosphatidylglycerol-phosphate through a phosphatidylserine synthase or a phosphatidylglycerophosphate synthase, respectively. The L-1-phosphatidylserine transforms into L-1-phosphatidylethanolamine through a phosphatidylserine decarboxylase. On the other hand, L-1-phosphatidylglycerol-phosphate gets transformed into an L-1-phosphatidyl-glycerol through a phosphatidylglycerophosphatase. These 2 products combine to produce a cardiolipin and an ethanolamine. The L-1 phosphatidyl-glycerol can also interact with cardiolipin synthase resulting in a glycerol and a cardiolipin.

Reactions among these elements
1. PG(19:0cycw7/14:0) + PG(14:0/16:0) => Glycerol + CL(14:0/16:0/19:0cycw7/14:0); catalyst: cardiolipin synthase
2. PA(14:0/16:0) + Hydrogen Ion + Cytidine triphosphate => Pyrophosphate + CDP-DG(14:0/16:0); catalyst: Phosphatidate cytidylyltransferase

Proteins
Glycerol-3-phosphate dehydrogenase; 1-acyl-sn-glycerol-3-phosphate acyltransferase; Phosphatidate cytidylyltransferase; Cardiolipin synthase; Membrane protein; 1,4-Alpha-Glucan branching enzyme; Pyruvate dehydrogenase

Genes in the diagram
gpsA, HMPREF9144_0054, HMPREF9144_2250, cdsA, cls, HMPREF9144_0081, HMPREF9144_2758, HMPREF9144_2269, glgB, cls2

Metabolites
acyl-[acp] ; a holo-[acyl-carrier protein]; Carbon dioxide; CDP-DG(14:0/16:0); CDP-DG(19:0cycw7/14:0); CL(14:0/16:0/19:0cycw7/14:0); Coenzyme A; Cytidine monophosphate; Cytidine triphosphate; Dihydroxyacetone phosphate; Ethanolamine; Glycerol; Glycerol 3-phosphate; Hydrogen Ion; L-Serine; LysoPA(14:0/0:0); NADP; NADPH; PA(14:0/16:0); PE(14:0/16:0); PG(14:0/16:0); PG(19:0cycw7/14:0); PGP(19:0cycw7/14:0); Phosphate; Phosphatidic Acid; Protein; PS(14:0/16:0); Pyrophosphate; Tetradecanoyl-CoA ; Water